AGORA2 Cutibacterium acnes HL007PA1: Glycerophospholipid metabolism (part 2 of 2)
Organism: Cutibacterium acnes HL007PA1
154 reactions and 67 genes.

reaction | equation | compartment | EC | gene rule | PMID
AGPAT181: 1-octadec-7-enoyl-sn-glycerol 3-phosphate O-acyltransferase (n-C18:1) | 1-octadec-11-enoyl-sn-glycerol 3-phosphate + cis-octadec-11-enoyl-[acyl-carrier protein] (n-C18:1) → acyl carrier protein + 1,2-dioctadec-11-enoyl-sn-glycerol 3-phosphate | cytosol | 2.3.1.51 | WP_002515343.1 or WP_002516470.1 or WP_002516511.1 or HMPREF9616_RS11330 or WP_002520380.1 or HMPREF9616_RS04155 or HMPREF9616_RS00445 | -
DASYN181: CDP-diacylglycerol synthetase (n-C18:1) | CTP + H+ + 1,2-dioctadec-11-enoyl-sn-glycerol 3-phosphate → CDP-1,2-dioctadec-11-enoylglycerol + Diphosphate | cytosol | 2.7.7.41 | WP_002516978.1 or HMPREF9616_RS06350 | -
ALAAH: N-Acyl-L-amino-acid amidohydrolase | N-Acyl-L-amino acid + H2O ⇌ R total + H+ + L-2-Amino acid | cytosol | - | WP_002520340.1 | -
DABGGAH: 1,2-Diacyl-3-beta-D-galactosyl-sn-glycerol acylhydrolase | D-Galactosyldiacylglycerol + 2 H2O ⇌ Galactosylglycerol + 2 R total + 2 H+ | cytosol | - | WP_002519692.1 or WP_002517648.1 or WP_002519630.1 | -
CHCOAL: 6-carboxyhexanoate-CoA ligase | ATP + CoA + Pimelate → AMP + Pimeloyl-CoA + Diphosphate | cytosol | 6.2.1.14 | - | -
DAGK120: diacylglycerol kinase (n-C12:0) | 1,2-Diacyl-sn-glycerol (didodecanoyl, n-C12:0) + ATP → ADP + H+ + 1,2-didodecanoyl-sn-glycerol 3-phosphate | cytosol | 2.7.1.107 | WP_002515033.1 or WP_002516137.1 | -
DAGK140: diacylglycerol kinase (n-C14:0) | 1,2-Diacyl-sn-glycerol (ditetradecanoyl, n-C14:0) + ATP → ADP + H+ + 1,2-ditetradecanoyl-sn-glycerol 3-phosphate | cytosol | 2.7.1.107 | WP_002516137.1 or WP_002515033.1 | -
DAGK141: diacylglycerol kinase (n-C14:1) | 1,2-Diacyl-sn-glycerol (ditetradec-7-enoyl, n-C14:1) + ATP → ADP + H+ + 1,2-ditetradec-7-enoyl-sn-glycerol 3-phosphate | cytosol | 2.7.1.107 | WP_002515033.1 or WP_002516137.1 | -
DAGK160: diacylglycerol kinase (n-C16:0) | 1,2-Diacyl-sn-glycerol (dihexadecanoyl, n-C16:0) + ATP → ADP + H+ + 1,2-dihexadecanoyl-sn-glycerol 3-phosphate | cytosol | 2.7.1.107 | WP_002515033.1 or WP_002516137.1 | -
DAGK161: diacylglycerol kinase (n-C16:1) | 1,2-Diacyl-sn-glycerol (dihexadec-9-enoyl, n-C16:1) + ATP → ADP + H+ + 1,2-dihexadec-9-enoyl-sn-glycerol 3-phosphate | cytosol | 2.7.1.107 | WP_002516137.1 or WP_002515033.1 | -
DAGK181: diacylglycerol kinase (n-C18:1) | 1,2-Diacyl-sn-glycerol (dioctadec-11-enoyl, n-C18:1) + ATP → ADP + H+ + 1,2-dioctadec-11-enoyl-sn-glycerol 3-phosphate | cytosol | 2.7.1.107 | WP_002515033.1 or WP_002516137.1 | -
EPCTX: Ethanolamine-Phosphate Cytidylyltransferase | (2-Aminoethyl)phosphonate + CTP + H+ → CMP-2-aminoethylphosphonate + Diphosphate | cytosol | 2.7.7.14 | HMPREF9616_RS03625 | -
GPDDA1: Glycerophosphodiester Phosphodiesterase (Glycerophosphocholine) | sn-Glycero-3-phosphocholine + H2O → Choline + Glycerol 3-phosphate + H+ | cytosol | 3.1.4.2, 3.1.4.46 | WP_002516074.1 or HMPREF9616_RS00925 or HMPREF9616_RS01770 or WP_002520352.1 or WP_002517875.1 | -
CHOLDH: Choline dehydrogenase (NADP) | Choline + NADP+ ⇌ betaine aldehyde + H+ + NADPH | cytosol | - | HMPREF9616_RS10700 or HMPREF9616_RS02520 or WP_002520445.1 or HMPREF9616_RS08095 or WP_002520084.1 or HMPREF9616_RS07800 | -
HMR_0634: Phosphatidylcholine:Sterol O-Acyltransferase | cholesterol + Phosphatidylcholine → lysophosphatidylcholine + cholesterol ester | cytosol | 2.3.1.43 | HMPREF9616_RS00805 or WP_002520594.1 | -
LPCHOL23AM: Lysolecithin 2,3-acylmutase | 2-Acyl-Sn-Glycero-3-Phosphocholine ⇌ lysophosphatidylcholine | cytosol | - | HMPREF9616_RS01090 or WP_002520613.1 | -
IAPDGK: anteisopentadecanoyl-Diacylglycerol kinase | 1,2-Dianteisopentadecanoyl-sn-glycerol + ATP → ADP + H+ + 1,2-dianteisopentadecanoyl-sn-glycerol 3-phosphate (12-methyl-tetradecanoyl, anteiso-C15) | cytosol | 2.7.1.107 | WP_002516137.1 or WP_002515033.1 | -
IHXDGK: isohexadecanoyl-Diacylglycerol kinase | 1,2-Diisohexadecanoyl-sn-glycerol + ATP → ADP + H+ + 1,2-diisohexadecanoyl-sn-glycerol 3-phosphate (14-methyl-pentadecanoyl, iso-C16) | cytosol | 2.7.1.107 | WP_002516137.1 or WP_002515033.1 | -
IPDGK: isopentadecanoyl-Diacylglycerol kinase | 1,2-Diisopentadecanoyl-sn-glycerol + ATP → ADP + H+ + 1,2-diisopentadecanoyl-sn-glycerol 3-phosphate (13-methyl-tetradecanoyl, iso-C15) | cytosol | 2.7.1.107 | WP_002516137.1 or WP_002515033.1 | -
ITDGK: isotetradecanoyl-Diacylglycerol kinase | 1,2-Diisotetradecanoyl-sn-glycerol + ATP → ADP + H+ + 1,2-diisotetradecanoyl-sn-glycerol 3-phosphate (12-methyl-tridecanoyl, iso-C14) | cytosol | 2.7.1.107 | WP_002515033.1 or WP_002516137.1 | -
LPLIPAL1A120: Lysophospholipase L1 (2-acylglycerophosphotidate, n-C12:0) | 1-acyl-sn-glycerol 3-phosphate(2-) + H2O → laurate + Glycerol 3-phosphate + H+ | cytosol | 3.1.1.5 | (WP_074022619.1 or WP_002520207.1 or WP_002515422.1 or HMPREF9616_RS05315 or HMPREF9616_RS04795 or HMPREF9616_RS04790) or (HMPREF9616_RS06980 or HMPREF9616_RS05875 or HMPREF9616_RS05865 or HMPREF9616_RS05870 or HMPREF9616_RS06975) | -
LPLIPAL1A140: Lysophospholipase L1 (2-acylglycerophosphotidate, n-C14:0) | 1-tetradecanoyl-sn-glycerol 3-phosphate + H2O → Glycerol 3-phosphate + H+ + tetradecanoate (n-C14:0) | cytosol | 3.1.1.5 | (WP_002515422.1 or WP_002520207.1 or WP_074022619.1 or HMPREF9616_RS05315 or HMPREF9616_RS04795 or HMPREF9616_RS04790) or (HMPREF9616_RS06975 or HMPREF9616_RS05865 or HMPREF9616_RS05870 or HMPREF9616_RS06980 or HMPREF9616_RS05875) | -
LPLIPAL1A141: Lysophospholipase L1 (2-acylglycerophosphotidate, n-C14:1) | 1-tetradec-7-enoyl-sn-glycerol 3-phosphate + H2O → Glycerol 3-phosphate + H+ + tetradecenoate (n-C14:1) | cytosol | 3.1.1.5 | (HMPREF9616_RS05315 or WP_002515422.1 or WP_002520207.1 or WP_074022619.1 or HMPREF9616_RS04790 or HMPREF9616_RS04795) or (HMPREF9616_RS06975 or HMPREF9616_RS05865 or HMPREF9616_RS05870 or HMPREF9616_RS06980 or HMPREF9616_RS05875) | -
LPLIPAL1A160: Lysophospholipase L1 (2-acylglycerophosphotidate, n-C16:0) | 1-hexadecanoyl-sn-glycerol 3-phosphate + H2O → Glycerol 3-phosphate + H+ + Hexadecanoate (n-C16:0) | cytosol | 3.1.1.5 | (HMPREF9616_RS04790 or HMPREF9616_RS04795 or HMPREF9616_RS05315 or WP_002520207.1 or WP_074022619.1 or WP_002515422.1) or (HMPREF9616_RS05870 or HMPREF9616_RS05865 or HMPREF9616_RS05875 or HMPREF9616_RS06980 or HMPREF9616_RS06975) | -
LPLIPAL1A161: Lysophospholipase L1 (2-acylglycerophosphotidate, n-C16:1) | 1-hexadec-9-enoyl-sn-glycerol 3-phosphate + H2O → Glycerol 3-phosphate + H+ + Hexadecenoate (n-C16:1) | cytosol | 3.1.1.5 | (HMPREF9616_RS05315 or WP_002515422.1 or WP_074022619.1 or WP_002520207.1 or HMPREF9616_RS04790 or HMPREF9616_RS04795) or (HMPREF9616_RS06975 or HMPREF9616_RS05865 or HMPREF9616_RS05870 or HMPREF9616_RS06980 or HMPREF9616_RS05875) | -
LPLIPAL1A181: Lysophospholipase L1 (2-acylglycerophosphotidate, n-C18:1) | 1-octadec-11-enoyl-sn-glycerol 3-phosphate + H2O → Glycerol 3-phosphate + H+ + octadecenoate (n-C18:1) | cytosol | 3.1.1.5 | (HMPREF9616_RS04795 or HMPREF9616_RS04790 or WP_002515422.1 or WP_074022619.1 or WP_002520207.1 or HMPREF9616_RS05315) or (HMPREF9616_RS06975 or HMPREF9616_RS05865 or HMPREF9616_RS05870 or HMPREF9616_RS06980 or HMPREF9616_RS05875) | -
LPLIPAL1E120: Lysophospholipase L1 (2-acylglycerophosphoethanolamine, n-C12:0) | 1-Acyl-sn-glycero-3-phosphoethanolamine (n-C12:0) + H2O → laurate + sn-Glycero-3-phosphoethanolamine + H+ | cytosol | 3.1.1.5 | (WP_002515422.1 or WP_074022619.1 or WP_002520207.1 or HMPREF9616_RS05315 or HMPREF9616_RS04795 or HMPREF9616_RS04790) or (HMPREF9616_RS06975 or HMPREF9616_RS05870 or HMPREF9616_RS05865 or HMPREF9616_RS05875 or HMPREF9616_RS06980) | -
GPDDA2: Glycerophosphodiester phosphodiesterase (Glycerophosphoethanolamine) | sn-Glycero-3-phosphoethanolamine + H2O → Ethanolamine + Glycerol 3-phosphate + H+ | cytosol | 3.1.4.46 | WP_002520352.1 or WP_002517875.1 or WP_002516074.1 or HMPREF9616_RS01770 or HMPREF9616_RS00925 | -
LPLIPAL1E140: Lysophospholipase L1 (2-acylglycerophosphoethanolamine, n-C14:0) | 1-Acyl-sn-glycero-3-phosphoethanolamine (n-C14:0) + H2O → sn-Glycero-3-phosphoethanolamine + H+ + tetradecanoate (n-C14:0) | cytosol | 3.1.1.5 | (HMPREF9616_RS04790 or HMPREF9616_RS04795 or HMPREF9616_RS05315 or WP_074022619.1 or WP_002520207.1 or WP_002515422.1) or (HMPREF9616_RS06980 or HMPREF9616_RS05875 or HMPREF9616_RS05865 or HMPREF9616_RS05870 or HMPREF9616_RS06975) | -
LPLIPAL1E141: Lysophospholipase L1 (2-acylglycerophosphoethanolamine, n-C14:1) | 1-Acyl-sn-glycero-3-phosphoethanolamine (n-C14:1) + H2O → sn-Glycero-3-phosphoethanolamine + H+ + tetradecenoate (n-C14:1) | cytosol | 3.1.1.5 | (HMPREF9616_RS04795 or HMPREF9616_RS04790 or WP_002515422.1 or WP_002520207.1 or WP_074022619.1 or HMPREF9616_RS05315) or (HMPREF9616_RS06975 or HMPREF9616_RS05875 or HMPREF9616_RS06980 or HMPREF9616_RS05870 or HMPREF9616_RS05865) | -
LPLIPAL1E160: Lysophospholipase L1 (2-acylglycerophosphoethanolamine, n-C16:0) | 1-Acyl-sn-glycero-3-phosphoethanolamine (n-C16:0) + H2O → sn-Glycero-3-phosphoethanolamine + H+ + Hexadecanoate (n-C16:0) | cytosol | 3.1.1.5 | (HMPREF9616_RS04790 or HMPREF9616_RS04795 or HMPREF9616_RS05315 or WP_002515422.1 or WP_074022619.1 or WP_002520207.1) or (HMPREF9616_RS06975 or HMPREF9616_RS05865 or HMPREF9616_RS05870 or HMPREF9616_RS06980 or HMPREF9616_RS05875) | -
LPLIPAL1E161: Lysophospholipase L1 (2-acylglycerophosphoethanolamine, n-C16:1) | 1-Acyl-sn-glycero-3-phosphoethanolamine (n-C16:1) + H2O → sn-Glycero-3-phosphoethanolamine + H+ + Hexadecenoate (n-C16:1) | cytosol | 3.1.1.5 | (HMPREF9616_RS04795 or HMPREF9616_RS04790 or WP_074022619.1 or WP_002520207.1 or WP_002515422.1 or HMPREF9616_RS05315) or (HMPREF9616_RS06975 or HMPREF9616_RS06980 or HMPREF9616_RS05875 or HMPREF9616_RS05865 or HMPREF9616_RS05870) | -
LPLIPAL1E180: Lysophospholipase L1 (2-acylglycerophosphoethanolamine, n-C18:0) | 1-Acyl-sn-glycero-3-phosphoethanolamine (n-C18:0) + H2O → sn-Glycero-3-phosphoethanolamine + H+ + octadecanoate (n-C18:0) | cytosol | 3.1.1.5 | (HMPREF9616_RS05315 or WP_074022619.1 or WP_002520207.1 or WP_002515422.1 or HMPREF9616_RS04790 or HMPREF9616_RS04795) or (HMPREF9616_RS05865 or HMPREF9616_RS05870 or HMPREF9616_RS06980 or HMPREF9616_RS05875 or HMPREF9616_RS06975) | -
LPLIPAL1E181: Lysophospholipase L1 (2-acylglycerophosphoethanolamine, n-C18:1) | 1-Acyl-sn-glycero-3-phosphoethanolamine (n-C18:1) + H2O → sn-Glycero-3-phosphoethanolamine + H+ + octadecenoate (n-C18:1) | cytosol | 3.1.1.5 | (HMPREF9616_RS04795 or HMPREF9616_RS04790 or WP_002515422.1 or WP_002520207.1 or WP_074022619.1 or HMPREF9616_RS05315) or (HMPREF9616_RS06975 or HMPREF9616_RS05875 or HMPREF9616_RS06980 or HMPREF9616_RS05870 or HMPREF9616_RS05865) | -
LPLIPAL1G120: Lysophospholipase L1 (2-acylglycerophosphoglycerol, n-C12:0) | 1-Acyl-sn-glycero-3-phosphoglycerol (n-C12:0) + H2O → laurate + Glycerophosphoglycerol + H+ | cytosol | 3.1.1.5 | (HMPREF9616_RS04795 or HMPREF9616_RS04790 or WP_002520207.1 or WP_074022619.1 or WP_002515422.1 or HMPREF9616_RS05315) or (HMPREF9616_RS05870 or HMPREF9616_RS05865 or HMPREF9616_RS05875 or HMPREF9616_RS06980 or HMPREF9616_RS06975) | -
GPDDA4: Glycerophosphodiester phosphodiesterase (Glycerophosphoglycerol) | Glycerophosphoglycerol + H2O → Glycerol 3-phosphate + Glycerol + H+ | cytosol | 3.1.4.46 | WP_002520352.1 or WP_002517875.1 or WP_002516074.1 or HMPREF9616_RS01770 or HMPREF9616_RS00925 | -
LPLIPAL1G140: Lysophospholipase L1 (2-acylglycerophosphoglycerol, n-C14:0) | 1-Acyl-sn-glycero-3-phosphoglycerol (n-C14:0) + H2O → Glycerophosphoglycerol + H+ + tetradecanoate (n-C14:0) | cytosol | 3.1.1.5 | (HMPREF9616_RS04790 or HMPREF9616_RS04795 or HMPREF9616_RS05315 or WP_002515422.1 or WP_002520207.1 or WP_074022619.1) or (HMPREF9616_RS06980 or HMPREF9616_RS05875 or HMPREF9616_RS05865 or HMPREF9616_RS05870 or HMPREF9616_RS06975) | -
LPLIPAL1G141: Lysophospholipase L1 (2-acylglycerophosphoglycerol, n-C14:1) | 1-Acyl-sn-glycero-3-phosphoglycerol (n-C14:1) + H2O → Glycerophosphoglycerol + H+ + tetradecenoate (n-C14:1) | cytosol | 3.1.1.5 | (HMPREF9616_RS04790 or HMPREF9616_RS04795 or HMPREF9616_RS05315 or WP_002520207.1 or WP_074022619.1 or WP_002515422.1) or (HMPREF9616_RS06975 or HMPREF9616_RS05865 or HMPREF9616_RS05870 or HMPREF9616_RS06980 or HMPREF9616_RS05875) | -
LPLIPAL1G160: Lysophospholipase L1 (2-acylglycerophosphoglycerol, n-C16:0) | 1-Acyl-sn-glycero-3-phosphoglycerol (n-C16:0) + H2O → Glycerophosphoglycerol + H+ + Hexadecanoate (n-C16:0) | cytosol | 3.1.1.5 | (HMPREF9616_RS04795 or HMPREF9616_RS04790 or WP_002515422.1 or WP_074022619.1 or WP_002520207.1 or HMPREF9616_RS05315) or (HMPREF9616_RS05875 or HMPREF9616_RS06980 or HMPREF9616_RS05870 or HMPREF9616_RS05865 or HMPREF9616_RS06975) | -
LPLIPAL1G161: Lysophospholipase L1 (2-acylglycerophosphoglycerol, n-C16:1) | 1-Acyl-sn-glycero-3-phosphoglycerol (n-C16:1) + H2O → Glycerophosphoglycerol + H+ + Hexadecenoate (n-C16:1) | cytosol | 3.1.1.5 | (HMPREF9616_RS05315 or WP_002515422.1 or WP_002520207.1 or WP_074022619.1 or HMPREF9616_RS04790 or HMPREF9616_RS04795) or (HMPREF9616_RS05865 or HMPREF9616_RS05870 or HMPREF9616_RS06980 or HMPREF9616_RS05875 or HMPREF9616_RS06975) | -
LPLIPAL1G180: Lysophospholipase L1 (2-acylglycerophosphoglycerol, n-C18:0) | 1-Acyl-sn-glycero-3-phosphoglycerol (n-C18:0) + H2O → Glycerophosphoglycerol + H+ + octadecanoate (n-C18:0) | cytosol | 3.1.1.5 | (HMPREF9616_RS04795 or HMPREF9616_RS04790 or WP_074022619.1 or WP_002520207.1 or WP_002515422.1 or HMPREF9616_RS05315) or (HMPREF9616_RS05865 or HMPREF9616_RS05870 or HMPREF9616_RS06980 or HMPREF9616_RS05875 or HMPREF9616_RS06975) | -
LPLIPAL1G181: Lysophospholipase L1 (2-acylglycerophosphoglycerol, n-C18:1) | 1-Acyl-sn-glycero-3-phosphoglycerol (n-C18:1) + H2O → Glycerophosphoglycerol + H+ + octadecenoate (n-C18:1) | cytosol | 3.1.1.5 | (HMPREF9616_RS05315 or WP_002520207.1 or WP_074022619.1 or WP_002515422.1 or HMPREF9616_RS04790 or HMPREF9616_RS04795) or (HMPREF9616_RS05870 or HMPREF9616_RS05865 or HMPREF9616_RS05875 or HMPREF9616_RS06980 or HMPREF9616_RS06975) | -
LPLIPAL2A120: Lysophospholipase L2 (2-acylglycerophosphotidate, n-C12:0) | 2-dodecanoyl-sn-glycerol 3-phosphate + H2O → laurate + Glycerol 3-phosphate + 2 H+ | cytosol | 3.1.1.5 | (HMPREF9616_RS04790 or HMPREF9616_RS04795 or HMPREF9616_RS05315 or WP_002520207.1 or WP_074022619.1 or WP_002515422.1) or (HMPREF9616_RS06975 or HMPREF9616_RS06980 or HMPREF9616_RS05875 or HMPREF9616_RS05865 or HMPREF9616_RS05870) | -
LPLIPAL2A140: Lysophospholipase L2 (2-acylglycerophosphotidate, n-C14:0) | 2-tetradecanoyl-sn-glycerol 3-phosphate + H2O → Glycerol 3-phosphate + 2 H+ + tetradecanoate (n-C14:0) | cytosol | 3.1.1.5 | (HMPREF9616_RS05315 or WP_002515422.1 or WP_074022619.1 or WP_002520207.1 or HMPREF9616_RS04790 or HMPREF9616_RS04795) or (HMPREF9616_RS06975 or HMPREF9616_RS05875 or HMPREF9616_RS06980 or HMPREF9616_RS05870 or HMPREF9616_RS05865) | -
LPLIPAL2A141: Lysophospholipase L2 (2-acylglycerophosphotidate, n-C14:1) | 2-tetradec-7-enoyl-sn-glycerol 3-phosphate + H2O → Glycerol 3-phosphate + 2 H+ + tetradecenoate (n-C14:1) | cytosol | 3.1.1.5 | (HMPREF9616_RS04795 or HMPREF9616_RS04790 or WP_002515422.1 or WP_002520207.1 or WP_074022619.1 or HMPREF9616_RS05315) or (HMPREF9616_RS06975 or HMPREF9616_RS06980 or HMPREF9616_RS05875 or HMPREF9616_RS05865 or HMPREF9616_RS05870) | -
LPLIPAL2A160: Lysophospholipase L2 (2-acylglycerophosphotidate, n-C16:0) | 2-hexadecanoyl-sn-glycerol 3-phosphate + H2O → Glycerol 3-phosphate + 2 H+ + Hexadecanoate (n-C16:0) | cytosol | 3.1.1.5 | (HMPREF9616_RS05315 or WP_074022619.1 or WP_002520207.1 or WP_002515422.1 or HMPREF9616_RS04790 or HMPREF9616_RS04795) or (HMPREF9616_RS06975 or HMPREF9616_RS06980 or HMPREF9616_RS05875 or HMPREF9616_RS05865 or HMPREF9616_RS05870) | -
LPLIPAL2A161: Lysophospholipase L2 (2-acylglycerophosphotidate, n-C16:1) | 2-hexadec-9-enoyl-sn-glycerol 3-phosphate + H2O → Glycerol 3-phosphate + 2 H+ + Hexadecenoate (n-C16:1) | cytosol | 3.1.1.5 | (HMPREF9616_RS04795 or HMPREF9616_RS04790 or WP_002515422.1 or WP_074022619.1 or WP_002520207.1 or HMPREF9616_RS05315) or (HMPREF9616_RS06980 or HMPREF9616_RS05875 or HMPREF9616_RS05865 or HMPREF9616_RS05870 or HMPREF9616_RS06975) | -
LPLIPAL2A180: Lysophospholipase L2 (2-acylglycerophosphotidate, n-C18:0) | 2-octadecanoyl-sn-glycerol 3-phosphate + H2O → Glycerol 3-phosphate + 2 H+ + octadecanoate (n-C18:0) | cytosol | 3.1.1.5 | (WP_002520207.1 or WP_074022619.1 or WP_002515422.1 or HMPREF9616_RS05315 or HMPREF9616_RS04795 or HMPREF9616_RS04790) or (HMPREF9616_RS05865 or HMPREF9616_RS05870 or HMPREF9616_RS06980 or HMPREF9616_RS05875 or HMPREF9616_RS06975) | -
LPLIPAL2A181: Lysophospholipase L2 (2-acylglycerophosphotidate, n-C18:1) | 2-octadec-11-enoyl-sn-glycerol 3-phosphate + H2O → Glycerol 3-phosphate + 2 H+ + octadecenoate (n-C18:1) | cytosol | 3.1.1.5 | (HMPREF9616_RS05315 or WP_074022619.1 or WP_002520207.1 or WP_002515422.1 or HMPREF9616_RS04790 or HMPREF9616_RS04795) or (HMPREF9616_RS06975 or HMPREF9616_RS05865 or HMPREF9616_RS05870 or HMPREF9616_RS06980 or HMPREF9616_RS05875) | -
LPLIPAL2E120: Lysophospholipase L2 (2-acylglycerophosphoethanolamine, n-C12:0) | 2-Acyl-sn-glycero-3-phosphoethanolamine (n-C12:0) + H2O → laurate + sn-Glycero-3-phosphoethanolamine + H+ | cytosol | 3.1.1.5 | (HMPREF9616_RS04795 or HMPREF9616_RS04790 or WP_002515422.1 or WP_074022619.1 or WP_002520207.1 or HMPREF9616_RS05315) or (HMPREF9616_RS06975 or HMPREF9616_RS05875 or HMPREF9616_RS06980 or HMPREF9616_RS05870 or HMPREF9616_RS05865) | -
LPLIPAL2E140: Lysophospholipase L2 (2-acylglycerophosphoethanolamine, n-C14:0) | 2-Acyl-sn-glycero-3-phosphoethanolamine (n-C14:0) + H2O → sn-Glycero-3-phosphoethanolamine + H+ + tetradecanoate (n-C14:0) | cytosol | 3.1.1.5 | (HMPREF9616_RS04790 or HMPREF9616_RS04795 or HMPREF9616_RS05315 or WP_002515422.1 or WP_074022619.1 or WP_002520207.1) or (HMPREF9616_RS05875 or HMPREF9616_RS06980 or HMPREF9616_RS05870 or HMPREF9616_RS05865 or HMPREF9616_RS06975) | -
LPLIPAL2E141: Lysophospholipase L2 (2-acylglycerophosphoethanolamine, n-C14:1) | 2-Acyl-sn-glycero-3-phosphoethanolamine (n-C14:1) + H2O → sn-Glycero-3-phosphoethanolamine + H+ + tetradecenoate (n-C14:1) | cytosol | 3.1.1.5 | (WP_002515422.1 or WP_002520207.1 or WP_074022619.1 or HMPREF9616_RS05315 or HMPREF9616_RS04795 or HMPREF9616_RS04790) or (HMPREF9616_RS06975 or HMPREF9616_RS05865 or HMPREF9616_RS05870 or HMPREF9616_RS06980 or HMPREF9616_RS05875) | -
LPLIPAL2E160: Lysophospholipase L2 (2-acylglycerophosphoethanolamine, n-C16:0) | 2-Acyl-sn-glycero-3-phosphoethanolamine (n-C16:0) + H2O → sn-Glycero-3-phosphoethanolamine + H+ + Hexadecanoate (n-C16:0) | cytosol | 3.1.1.5 | (WP_002515422.1 or WP_002520207.1 or WP_074022619.1 or HMPREF9616_RS05315 or HMPREF9616_RS04795 or HMPREF9616_RS04790) or (HMPREF9616_RS05875 or HMPREF9616_RS06980 or HMPREF9616_RS05870 or HMPREF9616_RS05865 or HMPREF9616_RS06975) | -
LPLIPAL2E161: Lysophospholipase L2 (2-acylglycerophosphoethanolamine, n-C16:1) | 2-Acyl-sn-glycero-3-phosphoethanolamine (n-C16:1) + H2O → sn-Glycero-3-phosphoethanolamine + H+ + Hexadecenoate (n-C16:1) | cytosol | 3.1.1.5 | (HMPREF9616_RS05315 or WP_002520207.1 or WP_074022619.1 or WP_002515422.1 or HMPREF9616_RS04790 or HMPREF9616_RS04795) or (HMPREF9616_RS05870 or HMPREF9616_RS05865 or HMPREF9616_RS05875 or HMPREF9616_RS06980 or HMPREF9616_RS06975) | -
LPLIPAL2E180: Lysophospholipase L2 (2-acylglycerophosphoethanolamine, n-C18:0) | 2-Acyl-sn-glycero-3-phosphoethanolamine (n-C18:0) + H2O → sn-Glycero-3-phosphoethanolamine + H+ + octadecanoate (n-C18:0) | cytosol | 3.1.1.5 | (WP_002515422.1 or WP_002520207.1 or WP_074022619.1 or HMPREF9616_RS05315 or HMPREF9616_RS04795 or HMPREF9616_RS04790) or (HMPREF9616_RS06975 or HMPREF9616_RS05870 or HMPREF9616_RS05865 or HMPREF9616_RS05875 or HMPREF9616_RS06980) | -
LPLIPAL2E181: Lysophospholipase L2 (2-acylglycerophosphoethanolamine, n-C18:1) | 2-Acyl-sn-glycero-3-phosphoethanolamine (n-C18:1) + H2O → sn-Glycero-3-phosphoethanolamine + H+ + octadecenoate (n-C18:1) | cytosol | 3.1.1.5 | (HMPREF9616_RS04790 or HMPREF9616_RS04795 or HMPREF9616_RS05315 or WP_002520207.1 or WP_074022619.1 or WP_002515422.1) or (HMPREF9616_RS06980 or HMPREF9616_RS05875 or HMPREF9616_RS05865 or HMPREF9616_RS05870 or HMPREF9616_RS06975) | -
LPLIPAL2G120: Lysophospholipase L2 (2-acylglycerophosphoglycerol, n-C12:0) | 2-Acyl-sn-glycero-3-phosphoglycerol (n-C12:0) + H2O → laurate + Glycerophosphoglycerol + H+ | cytosol | 3.1.1.5 | (HMPREF9616_RS05315 or WP_002515422.1 or WP_002520207.1 or WP_074022619.1 or HMPREF9616_RS04790 or HMPREF9616_RS04795) or (HMPREF9616_RS05865 or HMPREF9616_RS05870 or HMPREF9616_RS06980 or HMPREF9616_RS05875 or HMPREF9616_RS06975) | -
LPLIPAL2G140: Lysophospholipase L2 (2-acylglycerophosphoglycerol, n-C14:0) | 2-Acyl-sn-glycero-3-phosphoglycerol (n-C14:0) + H2O → Glycerophosphoglycerol + H+ + tetradecanoate (n-C14:0) | cytosol | 3.1.1.5 | (HMPREF9616_RS04790 or HMPREF9616_RS04795 or HMPREF9616_RS05315 or WP_074022619.1 or WP_002520207.1 or WP_002515422.1) or (HMPREF9616_RS06980 or HMPREF9616_RS05875 or HMPREF9616_RS05865 or HMPREF9616_RS05870 or HMPREF9616_RS06975) | -
LPLIPAL2G141: Lysophospholipase L2 (2-acylglycerophosphoglycerol, n-C14:1) | 2-Acyl-sn-glycero-3-phosphoglycerol (n-C14:1) + H2O → Glycerophosphoglycerol + H+ + tetradecenoate (n-C14:1) | cytosol | 3.1.1.5 | (HMPREF9616_RS04790 or HMPREF9616_RS04795 or HMPREF9616_RS05315 or WP_002515422.1 or WP_074022619.1 or WP_002520207.1) or (HMPREF9616_RS06980 or HMPREF9616_RS05875 or HMPREF9616_RS05865 or HMPREF9616_RS05870 or HMPREF9616_RS06975) | -
LPLIPAL2G160: Lysophospholipase L2 (2-acylglycerophosphoglycerol, n-C16:0) | 2-Acyl-sn-glycero-3-phosphoglycerol (n-C16:0) + H2O → Glycerophosphoglycerol + H+ + Hexadecanoate (n-C16:0) | cytosol | 3.1.1.5 | (HMPREF9616_RS04795 or HMPREF9616_RS04790 or WP_002515422.1 or WP_074022619.1 or WP_002520207.1 or HMPREF9616_RS05315) or (HMPREF9616_RS05865 or HMPREF9616_RS05870 or HMPREF9616_RS06980 or HMPREF9616_RS05875 or HMPREF9616_RS06975) | -
LPLIPAL2G161: Lysophospholipase L2 (2-acylglycerophosphoglycerol, n-C16:1) | 2-Acyl-sn-glycero-3-phosphoglycerol (n-C16:1) + H2O → Glycerophosphoglycerol + H+ + Hexadecenoate (n-C16:1) | cytosol | 3.1.1.5 | (WP_074022619.1 or WP_002520207.1 or WP_002515422.1 or HMPREF9616_RS05315 or HMPREF9616_RS04795 or HMPREF9616_RS04790) or (HMPREF9616_RS06975 or HMPREF9616_RS06980 or HMPREF9616_RS05875 or HMPREF9616_RS05865 or HMPREF9616_RS05870) | -
LPLIPAL2G180: Lysophospholipase L2 (2-acylglycerophosphoglycerol, n-C18:0) | 2-Acyl-sn-glycero-3-phosphoglycerol (n-C18:0) + H2O → Glycerophosphoglycerol + H+ + octadecanoate (n-C18:0) | cytosol | 3.1.1.5 | (HMPREF9616_RS04795 or HMPREF9616_RS04790 or WP_002515422.1 or WP_002520207.1 or WP_074022619.1 or HMPREF9616_RS05315) or (HMPREF9616_RS06975 or HMPREF9616_RS05865 or HMPREF9616_RS05870 or HMPREF9616_RS06980 or HMPREF9616_RS05875) | -
LPLIPAL2G181: Lysophospholipase L2 (2-acylglycerophosphoglycerol, n-C18:1) | 2-Acyl-sn-glycero-3-phosphoglycerol (n-C18:1) + H2O → Glycerophosphoglycerol + H+ + octadecenoate (n-C18:1) | cytosol | 3.1.1.5 | (HMPREF9616_RS04795 or HMPREF9616_RS04790 or WP_002515422.1 or WP_002520207.1 or WP_074022619.1 or HMPREF9616_RS05315) or (HMPREF9616_RS05870 or HMPREF9616_RS05865 or HMPREF9616_RS05875 or HMPREF9616_RS06980 or HMPREF9616_RS06975) | -
PETHCT: Phosphoethanolamine Cytidyltransferase | CTP + O-phosphonatoethanaminium(1-) + H+ → CDP-ethanolamine(1-) + Diphosphate | cytosol | 2.7.7.14 | HMPREF9616_RS03625 | -
AGLPET: Alkyl Acylglycerol Phosphoethanolamine Transferase | 1-alkyl 2-acylglycerol + CDP-ethanolamine(1-) + H+ → 1-alkyl 2-acylglycerol 3-phosphoethanolamine + CMP + H2O | cytosol | - | HMPREF9616_RS04005 or WP_002520392.1 | -
r0480: S-Adenosyl-L-Methionine:Ethanolamine-Phosphate N-Methyltransferase | S-Adenosyl-L-methionine + O-phosphonatoethanaminium(1-) ⇌ N-methylethanolaminium phosphate(1-) + S-Adenosyl-L-homocysteine + H+ | cytosol | 2.1.1.103 | WP_002515085.1 | -
MEAPCT: CTP:N-methylethanolamine-phosphate cytidylyltransferase | N-methylethanolaminium phosphate(1-) + CTP + H+ ⇌ CDP-N-methylethanolamine + Diphosphate | cytosol | - | HMPREF9616_RS08980 or WP_002517178.1 | -